105219.63 (emmamglass/ProbioticsAndWomensHealth): Ether lipid metabolism
Organism: Ralstonia mannitolilytica
4 reactions and 7 genes.
The model file names no subsystems; reactions are grouped by the subsystem or pathway that their identifiers have in BiGG, VMH, KEGG or MetaCyc, so a group may be only a fragment of its pathway.
The model names genes by KEGG entries, such as dee:HQN60_10380. These are probably homologs, not this organism's own genes.

- Plasmenylethanolamine + H2O <-> 1-Alkenyl-2-acylglycerol + H+ + Phosphoethanolamine in the cytosol. Plasmenylethanolamine ethanolamine phosphohydrolase (EC 3.1.4.3), encoded by dee:HQN60_10380 or rmn:TK49_04640 or care:LT85_2603 or rmn:TK49_06380.
- H2O + Plasmenylethanolamine <-> Aminoethanol + 2-Acyl-1-(1-alkenyl)-sn-glycero-3-phosphate + H+ in the cytosol. R07385 (EC 3.1.4.4), encoded by rmn:TK49_15555 or fsi:Flexsi_0525.
- 1-Radyl-2-acyl-sn-glycero-3-phosphocholine + H2O <-> 1-Alkyl-sn-glycero-3-phosphocholine + Carboxylic acid + H+ in the cytosol. Plasmanylcholine 2-acylhydrolase (EC 3.1.1.4), encoded by dsu:Dsui_1846.
- H2O + Plasmenylethanolamine <-> 1-Alkenylglycerophosphoethanolamine + Carboxylic acid + H+ in the cytosol. Plasmenylethanolamine 2-acylhydrolase (EC 3.1.1.4), encoded by dsu:Dsui_1846.

Genes: dee:HQN60_10380, rmn:TK49_04640, care:LT85_2603, rmn:TK49_06380, rmn:TK49_15555, fsi:Flexsi_0525, dsu:Dsui_1846